One subsystem of bsubtilis (hollowjellyfish0405/GEM-Analysis-gapseq-AlphaGEM-Zebrafish), a genome-scale metabolic model of an organism or community that the file does not name: 20 reactions and 23 genes.

- ATP + L-Tyrosine + tRNA(Tyr) ⇌ PPi + H+ + AMP + L-Tyrosyl-tRNA(Tyr) in the cytosol. L-Tyrosine:tRNA(Tyr) ligase (AMP-forming) (EC 6.1.1.1), encoded by sp_P22326_P22326 or sp_P25151_P25151.
- ATP + L-Alanine + tRNA(Ala) ⇌ PPi + H+ + AMP + L-Alanyl-tRNA in the cytosol. L-Alanine:tRNA(Ala) ligase (AMP-forming) (EC 6.1.1.7), encoded by sp_O34526_O34526.
- ATP + L-Arginine + tRNA(Arg) ⇌ PPi + H+ + AMP + L-Arginyl-tRNA in the cytosol. L-Arginine:tRNA(Arg) ligase (AMP-forming) (EC 6.1.1.19), encoded by sp_P46906_P46906.
- ATP + L-Asparagine + tRNA(Asn) ⇌ PPi + H+ + AMP + Asn-tRNA(Asn) in the cytosol. L-Asparagine:tRNA(Asn) ligase (AMP-forming) (EC 6.1.1.22), encoded by sp_P39772_P39772.
- ATP + L-Cysteine + tRNA(Cys) ⇌ PPi + H+ + AMP + L-Cysteinyl-tRNA(Cys) in the cytosol. L-Cysteine:tRNA(Cys) ligase (AMP-forming) (EC 6.1.1.16), encoded by sp_Q06752_Q06752.
- ATP + L-Glutamine + tRNA(Gln) ⇌ PPi + H+ + AMP + Gln-tRNA(Gln) in the cytosol. L-Glutamine:tRNA(Gln) ligase (AMP-forming) (EC 6.1.1.18), no gene assigned.
- ATP + Glycine + tRNA(Gly) → PPi + H+ + AMP + Glycyl-tRNA(Gly) in the cytosol. Glycine:tRNA(Gly) ligase (AMP-forming) (EC 6.1.1.14), encoded by sp_P54380_P54380 and sp_P54381_P54381.
- ATP + L-Histidine + tRNA(His) ⇌ PPi + H+ + AMP + L-Histidyl-tRNA(His) in the cytosol. L-Histidine:tRNA(His) ligase (AMP-forming) (EC 6.1.1.21), encoded by sp_O32039_O32039.
- ATP + L-Isoleucine + tRNA(Ile) → PPi + H+ + AMP + L-Isoleucyl-tRNA(Ile) in the cytosol. L-Isoleucine:tRNA(Ile) ligase (AMP-forming) (EC 6.1.1.5), encoded by sp_Q05873_Q05873 or sp_Q45477_Q45477.
- ATP + L-Leucine + tRNA(Leu) ⇌ PPi + H+ + AMP + L-Leucyl-tRNA in the cytosol. L-Leucine:tRNA(Leu) ligase (AMP-forming) (EC 6.1.1.4), encoded by sp_P36430_P36430 and sp_Q05873_Q05873.
- ATP + L-Methionine + tRNA(Met) ⇌ PPi + H+ + AMP + L-Methionyl-tRNA in the cytosol. L-Methionine:tRNAMet ligase (AMP-forming) (EC 6.1.1.10), encoded by sp_P37465_P37465.
- ATP + L-Phenylalanine + tRNA(Phe) ⇌ PPi + H+ + AMP + L-Phenylalanyl-tRNA(Phe) in the cytosol. L-Phenylalanine:tRNA(Ala) ligase (AMP-forming) (EC 6.1.1.20), encoded by sp_P17921_P17921 and sp_P17922_P17922.
- ATP + L-Proline + tRNA(Pro) ⇌ PPi + 2 H+ + AMP + L-Prolyl-tRNA(Pro) in the cytosol. L-Proline:tRNA(Pro) ligase (AMP-forming) (EC 6.1.1.15), encoded by sp_O31755_O31755.
- ATP + L-Serine + tRNA(Ser) ⇌ PPi + 2 H+ + AMP + L-Seryl-tRNA(Ser) in the cytosol. L-Serine:tRNA(Ser) ligase (AMP-forming) (EC 6.1.1.11), encoded by sp_P37464_P37464.
- ATP + L-Threonine + tRNA(Thr) ⇌ PPi + 2 H+ + AMP + L-Threonyl-tRNA(Thr) in the cytosol. L-Threonine:tRNA(Thr) ligase (AMP-forming) (EC 6.1.1.3), encoded by sp_P18255_P18255 or sp_P18256_P18256.
- ATP + L-Tryptophan + tRNA(Trp) → PPi + H+ + AMP + L-Tryptophanyl-tRNA(Trp) in the cytosol. L-Tryptophan -tRNA(Trp) ligase (AMP-forming) (EC 6.1.1.2), encoded by sp_P21656_P21656.
- ATP + L-Valine + tRNA(Val) ⇌ PPi + H+ + AMP + L-Valyl-tRNA(Val) in the cytosol. L-Valine:tRNAVal ligase (AMP-forming) (EC 6.1.1.9), encoded by sp_Q05873_Q05873 or sp_Q45477_Q45477.
- ATP + L-Aspartate + tRNA(Asp) ⇌ PPi + H+ + AMP + L-Aspartyl-tRNA(Asp) in the cytosol. L-Aspartate:tRNA(Asp) ligase (AMP-forming) (EC 6.1.1.23), encoded by sp_O32038_O32038 or sp_P39772_P39772.
- ATP + L-Glutamate + tRNA-Glu → PPi + H+ + AMP + L-Glutamyl-tRNA-Glu in the cytosol. L-Glutamate:tRNA(Glu) ligase (AMP-forming) (EC 6.1.1.17), encoded by sp_P22250_P22250.
- ATP + L-Lysine + tRNA(Lys) ⇌ PPi + H+ + AMP + L-Lysine-tRNA (Lys) in the cytosol. Lysyl-tRNA synthetase (EC 6.1.1.6), encoded by sp_P37477_P37477.

Genes: sp_P22326_P22326, sp_P25151_P25151, sp_O34526_O34526, sp_P46906_P46906, sp_P39772_P39772, sp_Q06752_Q06752, sp_P54380_P54380, sp_P54381_P54381, sp_O32039_O32039, sp_Q05873_Q05873, sp_Q45477_Q45477, sp_P36430_P36430, sp_P37465_P37465, sp_P17921_P17921, sp_P17922_P17922, sp_O31755_O31755, sp_P37464_P37464, sp_P18255_P18255, sp_P18256_P18256, sp_P21656_P21656, sp_O32038_O32038, sp_P22250_P22250, sp_P37477_P37477

Subsystem: tRNA charging